One subsystem of AGORA2 Helicobacter pylori 83, a genome-scale metabolic model of Helicobacter pylori 83, version 2.01: 11 reactions and 19 genes.
Reactions are grouped by the subsystem they have in other AGORA2 strains.

1. Amide hydrolase
   Amide + H2O ⇌ R total + Ammonium  (cytoplasm)
   Genes: HMPREF0462_RS03165

2. cyclic 2,3-diphosphoglycerate synthase
   2,3-bisphosphonato-D-glycerate(5-) + ATP + H+ ⇌ ADP + Cyclic 2,3-bisphospho-D-glycerate + phosphate  (cytoplasm)
   Genes: HMPREF0462_RS02380

3. D-Glyceraldehyde 3-phosphate phosphatase
   L-arginine + Glyceraldehyde 3-phosphate ⇌ H+ + L-N2-(2-Carboxyethyl)arginine + phosphate  (cytoplasm)
   Genes: HMPREF0462_RS03430 or WP_000346484.1

4. Carboxylic Acid Dissociation, EC 4.2.1.1
   CO2 + H2O ⇌ H+ + Bicarbonate  (cytoplasm)
   Genes: HMPREF0462_RS00020 or WP_000642964.1 or WP_014536572.1 or HMPREF0462_RS05845 or WP_000650237.1

5. S-Adenosyl-L-Methionine:tRNA Guanine N7-Methyltransferase;, EC 2.1.1.33
   tRNA-Containing-N7-Methylguanine + S-Adenosyl-L-homocysteine + H+ ⇌ tRNA-Guanine + S-Adenosyl-L-methionine  (cytoplasm)
   Genes: WP_041201539.1 or WP_000634655.1 or WP_000583392.1

6. Aminoacyl-tRNA Aminoacylhydrolase, EC 3.1.1.29
   N-Substituted-Aminoacyl-tRNA + H2O → N-Substituted-Amino-Acid + tRNA  (cytoplasm)
   Genes: HMPREF0462_RS04435

7. alcohol:NAD+ oxidoreductase
   2-Hydroxymethylnaphthalene + NAD+ ⇌ 2-Naphthaldehyde + H+ + NADH  (cytoplasm)
   Genes: HMPREF0462_RS05430

8. alcohol:NAD+ oxidoreductase
   1-Hydroxymethylnaphthalene + NAD+ ⇌ 1-Naphthaldehyde + H+ + NADH  (cytoplasm)
   Genes: HMPREF0462_RS05430

9. primary_alcohol:NAD+ oxidoreductase
   Primary alcohol + NAD+ ⇌ Aldehyde + H+ + NADH  (cytoplasm)
   Genes: HMPREF0462_RS05430

10. Peroxidase (Multiple Substrates), EC 1.11.1.21, 1.11.1.6, 1.11.1.7
   Hydrogen peroxide + methanol → formaldehyde + 2 H2O  (cytoplasm)
   Genes: WP_000719538.1 or HMPREF0462_RS02545 or WP_000247339.1 or HMPREF0462_RS02585 or WP_000961632.1

11. Secondary_alcohol:NAD+ oxidoreductase
   Secondary alcohol + NAD+ ⇌ H+ + Ketone + NADH  (cytoplasm)
   Genes: HMPREF0462_RS05430

Subsystem: Miscellaneous